Amino acids and related molecules in an organism or community that the file does not name
Subsystem of SRR9220156.asm1 (Gibbons-Lab/2021_microbiome_course_data), a genome-scale metabolic model of an organism or community that the file does not name. It holds 18 reactions and 18 genes.
The model file names no subsystems; reactions are grouped by the subsystem or pathway that their identifiers have in BiGG, VMH, KEGG or MetaCyc, so a group may be only a fragment of its pathway.

reaction | equation | compartment | EC | gene rule | PMID
Tetrahydrodipicolinate acetyltransferase | Acetyl-CoA + H2O + 2,3,4,5-Tetrahydrodipicolinate ⇌ N Acetyl L 2 amino 6 oxopimelate + CoA | cytosol | 2.3.1.-, 2.3.1.89 | k141_223_3 | -
Acetyl L L diaminopimelate aminotransferase | N Acetyl L 2 amino 6 oxopimelate + L-Glutamate → N6 Acetyl LL 2 6 diaminopimelate + 2-Oxoglutarate | cytosol | - | k141_195_27 | -
N6 acetyl LL 2 6 diaminoheptanedioate amidohydrolase | N6 Acetyl LL 2 6 diaminopimelate + H2O ⇌ LL-2,6-Diaminoheptanedioate + Acetate | cytosol | - | k141_246_81 | -
Histidinol phosphate transaminase | L-Glutamate + 3-(Imidazol-4-yl)-2-oxopropyl phosphate ⇌ 2-Oxoglutarate + L-Histidinol phosphate | cytosol | 2.6.1.9 | k141_189_70 | -
Ornithine transaminase | 2-Oxoglutarate + L Ornithine → L-Glutamate 5-semialdehyde + L-Glutamate | cytosol | 2.6.1.13 | k141_53_6 | -
Gamma glutamyltransferase | Reduced glutathione + H2O ⇌ Cys Gly + L-Glutamate | extracellular space | 3.4.19.13 | k141_211_105 | -
3 hydroxyisobutyrate dehydrogenase | 3-Hydroxy-2-methylpropanoate + NAD+ → 2-Methyl-3-oxopropanoate + H+ + NADH | cytosol | - | k141_238_5 or k141_242_25 | -
Imidazole glycerol 3 phosphate synthase | L-Glutamine + 5-[(5-phospho-1-deoxyribulos-1-ylamino)methylideneamino]-1-(5-phosphoribosyl)imidazole-4-carboxamide → 5-Amino-1-(5-Phospho-D-ribosyl)imidazole-4-carboxamide + D-erythro-1-(Imidazol-4-yl)glycerol 3-phosphate + L-Glutamate + H+ | cytosol | 2.4.2.-, 4.1.3.- | k141_189_66 or (k141_189_66 and k141_189_68) | -
Imidazoleglycerol phosphate dehydratase | D-erythro-1-(Imidazol-4-yl)glycerol 3-phosphate → H2O + 3-(Imidazol-4-yl)-2-oxopropyl phosphate | cytosol | 4.2.1.19 | k141_189_69 | -
Ornithine carbamoyltransferase | Carbamoyl phosphate + L Ornithine ⇌ L-Citrulline + H+ + Phosphate | cytosol | 2.1.3.3 | k141_208_6 or k141_96_15 | -
Phosphoribosyl AMP cyclohydrolase | H2O + 1-(5-Phosphoribosyl)-AMP → 1-(5-Phosphoribosyl)-5-[(5-phosphoribosylamino)methylideneamino]imidazole-4-carboxamide | cytosol | 3.5.4.19 | k141_189_65 | -
O succinylhomoserine lyase  methanethiol | Methanethiol + O-Succinyl-L-homoserine → H+ + L-Methionine + Succinate | cytosol | 4.2.99.9 | k141_9_43 | -
L methionine R oxide  H2O2 | Hydrogen peroxide + L-Methionine → H2O + L methionine R oxide | cytosol | - | k141_72_86 | -
L methionine R oxide reductase  trdrd | L methionine R oxide + Reduced thioredoxin → H2O + L-Methionine + Oxidized thioredoxin | cytosol | - | k141_72_86 | -
L methionine S oxide reductase  H2O2 | Hydrogen peroxide + L-Methionine → H2O + L Methionine S oxide | cytosol | - | k141_208_31 | -
L methionine S oxide reductase  trdrd | L Methionine S oxide + Reduced thioredoxin → H2O + L-Methionine + Oxidized thioredoxin | cytosol | 1.8.4.13, 1.8.4.14 | k141_208_31 | -
Tryptophanase  L cysteine | L-Cysteine + H2O → Hydrogen sulfide + Ammonium + Pyruvate | cytosol | 4.4.1.1, 4.4.1.28, 4.4.1.8 | k141_9_43 | -
2 keto 4 methylthiobutyrate transamination | 2-keto-4-methylthiobutyrate + L-Aspartate → L-Methionine + Oxaloacetate | cytosol | - | k141_198_4 | -

Genes: k141_246_81, k141_223_3, k141_195_27, k141_211_105, k141_238_5, k141_242_25, k141_189_70, k141_189_66, k141_189_68, k141_189_69, k141_72_86, k141_208_31, k141_208_6, k141_96_15, k141_53_6, k141_189_65, k141_9_43, k141_198_4